One subsystem of AGORA 1.03 Bacteroides nordii CL02T12C05, a genome-scale metabolic model of Bacteroides nordii CL02T12C05: 4 reactions and 1 gene.

1. Glycochenodeoxycholate hydrolysis by bile salt hydrolase (EC 3.5.1.24)
   glycochenodeoxycholate + H2O → chenodeoxycholate + Glycine + H+  (extracellular space)
   Genes: 997884.3.peg.2297

2. Glycocholate hydrolysis by bile salt hydrolase (EC 3.5.1.24)
   glycocholate + H2O → Cholate + Glycine + H+  (extracellular space)
   Genes: 997884.3.peg.2297

3. Taurochenodeoxycholate hydrolysis by bile salt hydrolase (EC 3.5.1.24, EC 3.5.1.74)
   H2O + taurochenodeoxycholate → chenodeoxycholate + H+ + Taurine  (extracellular space)
   Genes: 997884.3.peg.2297

4. Taurocholate hydrolysis by bile salt hydrolase (EC 3.5.1.24)
   H2O + taurocholate → Cholate + H+ + Taurine  (extracellular space)
   Genes: 997884.3.peg.2297

Subsystem: Bile acid metabolism